Lysine degradation in Bdellovibrio bacteriovorus HD100
Subsystem of Bdellovibrio bacteriovorus HD100 (ModelSEED/ProjectNotebooks), a genome-scale metabolic model of Bdellovibrio bacteriovorus HD100. It holds 3 reactions and 3 genes.
The model file names no subsystems; reactions are grouped by the subsystem or pathway that their identifiers have in BiGG, VMH, KEGG or MetaCyc, so a group may be only a fragment of its pathway.

reaction | equation | compartment | EC | gene rule | PMID
rxn02916: 6-Amino-2-oxohexanoate cyclation | 2-Oxo-6-aminocaproate -> H2O + delta1-Piperideine-2-carboxylate + H+ | cytosol | - | none (spontaneous) | -
rxn00321: L-Lysine 2,3-aminomutase | L-Lysine <-> L-beta-Lysine | cytosol | 5.4.3.2 | peg_3064 | -
rxn00868: Butanoyl-CoA:(acceptor) 2,3-oxidoreductase | NADH + Crotonyl-CoA + H+ -> NAD + Butyryl-CoA | cytosol | 1.3.1.44, 1.3.8.1 | peg_1801 or peg_1988 | -